YL44 (AGStecher/OMM12-Resource): methylaspartate cycle
Organism: Akkermansia muciniphila
30 reactions and 14 genes.

1. L-Glutamate:NAD+ oxidoreductase (deaminating) (rxn00182_c0), EC 1.4.1.3
   H2O + NAD + L-Glutamate <-> H+ + NH3 + NADH + 2-Oxoglutarate  (cytosol)
   Genes: QQR34120_1
   KEGG R00243; MetaNetX MNXR100085

2. (S)-malate:NAD+ oxidoreductase (rxn00248_c0), EC 1.1.1.37
   NAD + L-Malate <-> H+ + NADH + Oxaloacetate  (cytosol)
   Genes: QQR33525_1
   KEGG R00342; MetaNetX MNXR101439

3. acetyl-CoA:oxaloacetate C-acetyltransferase (thioester-hydrolysing) (rxn00256_c0), EC 2.3.3.3, 2.3.3.16, 2.3.3.1, 4.1.3.7
   H2O + Acetyl-CoA + Oxaloacetate -> H+ + CoA + Citrate  (cytosol)
   Genes: QQR33648_1
   KEGG R00351; MetaNetX MNXR96920

4. citrate hydroxymutase (rxn00973_c0), EC 4.2.1.3, 4.2.1.4
   Citrate <-> Isocitrate  (cytosol)
   Genes: QQR33057_1
   KEGG R01324; MetaNetX MNXR95384

5. Isocitrate:NADP+ oxidoreductase (decarboxylating) (rxn00198_c0), EC 1.1.1.42
   NADP + Isocitrate -> CO2 + 2-Oxoglutarate + NADPH  (cytosol)
   Genes: QQR33970_1
   KEGG R00267; MetaNetX MNXR100781

6. Isocitrate:NADP+ oxidoreductase (decarboxylating) (rxn01387_c0), EC 1.1.1.42
   NADP + Isocitrate <-> H+ + NADPH + Oxalosuccinate  (cytosol)
   Genes: QQR33970_1
   KEGG R01899; MetaNetX MNXR105340

7. oxalosuccinate carboxy-lyase (2-oxoglutarate-forming) (rxn00199_c0), EC 1.1.1.42
   H+ + Oxalosuccinate -> CO2 + 2-Oxoglutarate  (cytosol)
   Genes: QQR33970_1
   KEGG R00268; MetaNetX MNXR105305

8. Isocitrate:NADP+ oxidoreductase (rxn15278_c0), EC 1.1.1.42
   NADP + D-threo-Isocitric acid <-> H+ + NADPH + Oxalosuccinate  (cytosol)
   Genes: QQR33970_1

9. Isocitrate:NADP+ oxidoreductase (rxn15279_c0), EC 1.1.1.42
   NADP + D-erythro-Isocitric acid <-> H+ + NADPH + Oxalosuccinate  (cytosol)
   Genes: QQR33970_1

10. isocitrate hydro-lyase (cis-aconitate-forming) (rxn01388_c0), EC 4.2.1.3, 4.2.1.4
   Isocitrate <-> H2O + cis-Aconitate  (cytosol)
   Genes: QQR33057_1
   KEGG R01900; MetaNetX MNXR95387

11. citrate hydro-lyase (cis-aconitate-forming) (rxn00974_c0), EC 4.2.1.3, 4.2.1.4
   Citrate <-> H2O + cis-Aconitate  (cytosol)
   Genes: QQR33057_1
   KEGG R01325; MetaNetX MNXR95386

12. isocitrate hydro-lyase (cis-aconitate-forming) (rxn15280_c0), EC 4.2.1.3, 4.2.1.4
   D-threo-Isocitric acid <-> H2O + cis-Aconitate  (cytosol)
   Genes: QQR33057_1

13. isocitrate hydro-lyase (cis-aconitate-forming) (rxn15281_c0), EC 4.2.1.3, 4.2.1.4
   D-erythro-Isocitric acid <-> H2O + cis-Aconitate  (cytosol)
   Genes: QQR33057_1

14. citrate hydroxymutase (rxn15171_c0), EC 4.2.1.3, 4.2.1.4
   Citrate <-> D-threo-Isocitric acid  (cytosol)
   Genes: QQR33057_1

15. Isocitrate:NADP+ oxidoreductase (decarboxylating) (rxn15022_c0), EC 1.1.1.42
   NADP + D-threo-Isocitric acid -> CO2 + 2-Oxoglutarate + NADPH  (cytosol)
   Genes: QQR33970_1

16. citrate hydroxymutase (rxn15172_c0), EC 4.2.1.3, 4.2.1.4
   Citrate <-> D-erythro-Isocitric acid  (cytosol)
   Genes: QQR33057_1

17. Isocitrate:NADP+ oxidoreductase (decarboxylating) (rxn15023_c0), EC 1.1.1.42
   NADP + D-erythro-Isocitric acid -> CO2 + 2-Oxoglutarate + NADPH  (cytosol)
   Genes: QQR33970_1

18. (R)-Methylmalonyl-CoA CoA-carbonylmutase (rxn00602_c0), EC 5.4.99.2
   L-methylmalonyl-CoA <-> Succinyl-CoA  (cytosol)
   Genes: QQR34059_1 and QQR34060_1
   KEGG R00833; MetaNetX MNXR101661

19. Succinate:CoA ligase (ADP-forming) (rxn00285_c0), EC 6.2.1.5
   ATP + CoA + Succinate <-> Phosphate + ADP + Succinyl-CoA  (cytosol)
   Genes: QQR33814_1 and QQR33815_1
   KEGG R00405; MetaNetX MNXR104635

20. (S)-malate hydro-lyase (fumarate-forming) (rxn00799_c0), EC 4.2.1.2
   L-Malate <-> H2O + Fumarate  (cytosol)
   Genes: QQR34226_1
   KEGG R01082; MetaNetX MNXR99705

21. fumarate reductase (rxn08527_c0), EC 1.3.5.1
   Fumarate + Menaquinol 8 -> Succinate + Menaquinone 8  (cytosol)
   Genes: QQR33131_1 and (QQR33218_1 or QQR34392_1)

22. fumarate reductase complex (i.e. FRD, involved in anaerobic respiration, repressed in aerobic respiration) (rxn09272_c0), EC 1.3.5.1
   Succinate + Ubiquinone-8 -> Fumarate + Ubiquinol-8  (cytosol)
   Genes: QQR33218_1 or QQR34392_1

23. fumarate reductase (rxn08528_c0), EC 1.3.5.1
   Fumarate + 2-Demethylmenaquinol 8 -> Succinate + 2-Demethylmenaquinone 8  (cytosol)
   Genes: QQR33131_1 and (QQR33218_1 or QQR34392_1)

24. Succinic dehydrogenase (rxn09417_c0), EC 1.3.5.1
   Succinate + Ubiquinone-6 -> Fumarate + Ubiquinol-6  (cytosol)
   Genes: QQR33218_1 or QQR34392_1

25. succinate dehydrogenase (menaquinol 7:0 proton) (rxn13706_c0), EC 1.3.5.1
   Fumarate [cytosol] + mql7 [extracellular space] <-> Succinate [cytosol] + Menaquinone 7 [extracellular space]
   Genes: QQR33131_1 and (QQR33218_1 or QQR34392_1)

26. succinate dehydrogenase (methylmenaquinol 7: 0proton) (rxn13707_c0), EC 1.3.5.1
   Fumarate [cytosol] + methymenaquinol 7 [extracellular space] -> Succinate [cytosol] + methylmenaquinone 7 [extracellular space]
   Genes: QQR33131_1 and (QQR33218_1 or QQR34392_1)

27. Propanoyl-CoA:carbon-dioxide ligase (ADP-forming) (rxn01355_c0), EC 6.4.1.3
   ATP + H2CO3 + Propionyl-CoA -> Phosphate + H+ + ADP + D-methylmalonyl-CoA  (cytosol)
   Genes: QQR32353_1
   KEGG R01859; MetaNetX MNXR103100

28. Methylmalonyl-CoA epimerase (rxn01996_c0), EC 5.1.99.1
   L-methylmalonyl-CoA <-> D-methylmalonyl-CoA  (cytosol)
   KEGG R02765; MetaNetX MNXR101657

29. Itaconate:CoA ligase (ADP-forming) (rxn01731_c0), EC 6.2.1.5
   H+ + ATP + CoA + Itaconate <-> Phosphate + ADP + Itaconyl-CoA  (cytosol)
   Genes: QQR33814_1 and QQR33815_1
   KEGG R02404; MetaNetX MNXR100884

30. butanoyl-CoA:carbon-dioxide ligase (ADP-forming) (rxn14157_c0), EC 6.4.1.3
   4 H+ + ATP + H2CO3 + Butyryl-CoA -> Phosphate + ADP + Ethylmalonyl-CoA  (cytosol)
   Genes: QQR32353_1
   KEGG R08924; MetaNetX MNXR112415